# Metabolic pathways - Streptococcus salivarius JIM8777 (part 3 of 4)
KEGG pathway stj01100
Organism: Streptococcus salivarius JIM8777 (Prokaryotes > Bacteria > Bacilli > Streptococcus)
The steps and any description are KEGG's general ones. This genome's genes are matched to them by orthology.
Only part of this genome's gene assignments is listed here.

## Further reactions
- D-Glycerate <=> 2-Phospho-D-glycerate. D-Glycerate + ATP <=> 2-Phospho-D-glycerate + ADP (R08572, EC 2.7.1.165). Catalysed by glycerate 2-kinase: glxK (SALIVA_0643).
- alpha-D-Glucose 6-phosphate <=> beta-D-Glucose 6-phosphate (R02739, EC 5.3.1.9). Catalysed by glucose-6-phosphate isomerase: pgi.
- L-Glutamate <=> L-Glutamyl-tRNA(Glu). tRNA(Glu) + L-Glutamate + ATP <=> L-Glutamyl-tRNA(Glu) + Diphosphate + AMP (R05578, EC 6.1.1.24). Catalysed by nondiscriminating glutamyl-tRNA synthetase: gltX (SALIVA_1888).
- Protoporphyrin <=> Heme. Protoporphyrin + Fe2+ <=> Heme + 2 H+ (R00310, EC 4.98.1.1). Catalysed by protoporphyrin/coproporphyrin ferrochelatase: hemH (SALIVA_1141).
- 2-Phosphoglycolate <=> Glycolate. 2-Phosphoglycolate + H2O <=> Glycolate + Orthophosphate (R01334, EC 3.1.3.18). Catalysed by phosphoglycolate phosphatase: ppaX (SALIVA_1134).
- Glycine <=> Ammonia. Glycine + Tetrahydrofolate + NAD+ <=> 5,10-Methylenetetrahydrofolate + Ammonia + CO2 + NADH + H+ (R01221, EC 1.4.1.27). Catalysed by dihydrolipoyl dehydrogenase: lpdA (SALIVA_0696), adhD (SALIVA_1069).
- Uridine <=> alpha-D-Ribose 1-phosphate. Uridine + Orthophosphate <=> Uracil + alpha-D-Ribose 1-phosphate (R01876, EC 2.4.2.2). Catalysed by pyrimidine-nucleoside phosphorylase: pdp (SALIVA_1235).
- 5-Amino-6-(5'-phospho-D-ribitylamino)uracil <=> 5-Amino-6-(1-D-ribitylamino)uracil. 5-Amino-6-(5'-phospho-D-ribitylamino)uracil + H2O <=> 5-Amino-6-(1-D-ribitylamino)uracil + Orthophosphate (R07280, EC 3.1.3.104). Catalysed by 5-amino-6-(5-phospho-D-ribitylamino)uracil phosphatase: yidA (SALIVA_0311).
- Riboflavin <=> FMN. ATP + Riboflavin <=> ADP + FMN (R00549, EC 2.7.1.26). Catalysed by riboflavin kinase / FMN adenylyltransferase: ribC (SALIVA_1101).
- FMN <=> FAD. ATP + FMN <=> Diphosphate + FAD (R00161, EC 2.7.7.2). Catalysed by riboflavin kinase / FMN adenylyltransferase: ribC.
- Adenylyl-[sulfur-carrier protein] <=> Thiocarboxy-[sulfur-carrier protein]. [Enzyme]-S-sulfanylcysteine + Adenylyl-[sulfur-carrier protein] + Reduced acceptor <=> AMP + Thiocarboxy-[sulfur-carrier protein] + [Enzyme]-cysteine + Acceptor (R07461, EC 2.8.1.4). Catalysed by tRNA uracil 4-sulfurtransferase: thiI (SALIVA_0389).
- Coproporphyrin III <=> Fe-coproporphyrin III. Fe-coproporphyrin III + 2 H+ <=> Coproporphyrin III + Fe2+ (R11329, EC 4.99.1.9). Catalysed by protoporphyrin/coproporphyrin ferrochelatase: hemH.
- Nicotinate D-ribonucleotide <=> Deamino-NAD+. ATP + Nicotinate D-ribonucleotide <=> Diphosphate + Deamino-NAD+ (R03005, EC 2.7.7.1, 2.7.7.18). Catalysed by nicotinate-nucleotide adenylyltransferase: nadD (SALIVA_1688); HTH-type transcriptional regulator, transcriptional repressor of NAD biosynthesis genes: nadR (SALIVA_0403).
- Deamino-NAD+ <=> NAD+. ATP + Deamino-NAD+ + Ammonia <=> AMP + Diphosphate + NAD+ (R00189, EC 6.3.1.5). Catalysed by NAD+ synthase: nadE (SALIVA_0228).
- Oxaloacetate + Propanoyl-CoA <=> 2-Methylcitrate. 2-Methylcitrate + CoA <=> Propanoyl-CoA + Oxaloacetate + H2O (R00931, EC 2.3.3.5). Catalysed by 2-methylcitrate synthase: citZ.
- (Z)-But-2-ene-1,2,3-tricarboxylate <=> (2S,3R)-3-Hydroxybutane-1,2,3-tricarboxylate. (2S,3R)-3-Hydroxybutane-1,2,3-tricarboxylate <=> (Z)-But-2-ene-1,2,3-tricarboxylate + H2O (R04425, EC 4.2.1.99). Catalysed by aconitate hydratase A / 2-methylisocitrate dehydratase: acn.
- L-Leucine <=> 4-Methyl-2-oxopentanoate. L-Leucine + 2-Oxoglutarate <=> 4-Methyl-2-oxopentanoate + L-Glutamate (R01090, EC 2.6.1.42). Catalysed by branched-chain amino acid aminotransferase: ilvE.
- Enzyme N6-(dihydrolipoyl)lysine <=> Enzyme N6-(lipoyl)lysine. Enzyme N6-(dihydrolipoyl)lysine + NAD+ <=> Enzyme N6-(lipoyl)lysine + NADH + H+ (R07618, EC 1.8.1.4). Catalysed by dihydrolipoyl dehydrogenase: lpdA, adhD.
- D-Fructose 6-phosphate <=> D-Mannose 6-phosphate. D-Mannose 6-phosphate <=> D-Fructose 6-phosphate (R00772, EC 5.3.1.8). Catalysed by mannose-6-phosphate isomerase: pmi (SALIVA_1364), SALIVA_1802.
- Pyruvate <=> L-Alanine. L-Alanine + 2-Oxoglutarate <=> Pyruvate + L-Glutamate (R00258, EC 2.6.1.2). Catalysed by alanine-synthesizing transaminase: aspC2 (SALIVA_1705).
- Anthraniloyl-CoA <=> 2-Methylquinolin-4-ol. Anthraniloyl-CoA + 2 Malonyl-CoA <=> 2-Methylquinolin-4-ol + 3 CO2 + 3 CoA (R12049, EC 2.3.1.-). Catalysed by acyl carrier protein: acpP1 (SALIVA_0039), acp (SALIVA_0364).
- Indoleglycerol phosphate <=> Indole. Indoleglycerol phosphate <=> Indole + D-Glyceraldehyde 3-phosphate (R02340, EC 4.2.1.20). Catalysed by tryptophan synthase alpha chain: trpA; tryptophan synthase beta chain: trpB.
- 5,10-Methylenetetrahydrofolate <=> 5-Methyltetrahydrofolate. 5-Methyltetrahydrofolate + NAD+ <=> 5,10-Methylenetetrahydrofolate + NADH + H+ (R07168, EC 1.5.1.54). Catalysed by methylenetetrahydrofolate reductase (NADH): metF (SALIVA_1247).
- 2-Oxo-3-hydroxy-4-phosphobutanoate <=> O-Phospho-4-hydroxy-L-threonine. O-Phospho-4-hydroxy-L-threonine + 2-Oxoglutarate <=> 2-Oxo-3-hydroxy-4-phosphobutanoate + L-Glutamate (R05085, EC 2.6.1.52). Catalysed by phosphoserine aminotransferase: serC.
- D-Glyceraldehyde 3-phosphate <=> 3-Phospho-D-glycerate. D-Glyceraldehyde 3-phosphate + NADP+ + H2O <=> 3-Phospho-D-glycerate + NADPH + H+ (R01058, EC 1.2.1.9). Catalysed by glyceraldehyde-3-phosphate dehydrogenase (NADP+): gapN (SALIVA_0805).
- Thiamin monophosphate <=> Thiamine. Thiamin monophosphate + H2O <=> Thiamine + Orthophosphate (R02135, EC 3.1.3.100). Catalysed by ribosome biogenesis GTPase / thiamine phosphate phosphatase: engC (SALIVA_1861).
- Thiamine <=> Thiamin diphosphate. ATP + Thiamine <=> AMP + Thiamin diphosphate (R00619, EC 2.7.6.2). Catalysed by thiamine pyrophosphokinase: thiN (SALIVA_1859).
- L-Threonine <=> 2-Oxobutanoate. L-Threonine <=> 2-Oxobutanoate + Ammonia (R00996, EC 4.3.1.19). Catalysed by threonine dehydratase: ilvA (SALIVA_0164).
- 7,8-Dihydroneopterin 3'-triphosphate <=> 6-Pyruvoyltetrahydropterin. 7,8-Dihydroneopterin 3'-triphosphate <=> 6-Pyruvoyltetrahydropterin + Triphosphate (R04286, EC 4.2.3.12). Catalysed by 6-pyruvoyltetrahydropterin/6-carboxytetrahydropterin synthase: ptpS.
- Ammonia <=> L-Glutamine. ATP + L-Glutamate + Ammonia <=> ADP + Orthophosphate + L-Glutamine (R00253, EC 6.3.1.2). Catalysed by glutamine synthetase: glnA (SALIVA_1847).
- O-Phospho-L-homoserine <=> L-Threonine. O-Phospho-L-homoserine + H2O <=> L-Threonine + Orthophosphate (R01466, EC 4.2.3.1). Catalysed by threonine synthase: thrc (SALIVA_1946).
- L-Serine <=> Pyruvate. L-Serine <=> Pyruvate + Ammonia (R00220, EC 4.3.1.17, 4.3.1.19). Catalysed by L-serine dehydratase: sdaAB (SALIVA_1305), sdaAA (SALIVA_1306); threonine dehydratase: ilvA.
- Decaprenol phosphate + UDP-N-acetyl-D-glucosamine <=> GlcNAc-pyrophosphoryldecaprenol. UDP-N-acetyl-D-glucosamine + Decaprenol phosphate <=> UMP + GlcNAc-pyrophosphoryldecaprenol (R12075, EC 2.7.8.35). Catalysed by UDP-GlcNAc:undecaprenyl-phosphate/decaprenyl-phosphate GlcNAc-1-phosphate transferase: rgpG (SALIVA_0176).
- 1D-myo-Inositol 3-phosphate <=> myo-Inositol. 1D-myo-Inositol 3-phosphate + H2O <=> myo-Inositol + Orthophosphate (R01187, EC 3.1.3.25). Catalysed by myo-inositol-1(or 4)-monophosphatase: suhB (SALIVA_1098).
- Dihydrolipoylprotein <=> Lipoylprotein. Dihydrolipoylprotein + NAD+ <=> Lipoylprotein + NADH + H+ (R03815, EC 1.8.1.4). Catalysed by dihydrolipoyl dehydrogenase: lpdA, adhD.
- 2-Oxo-2,3-dihydrofuran-5-acetate <=> 3-Oxoadipate. 2-Oxo-2,3-dihydrofuran-5-acetate + H2O <=> 3-Oxoadipate (R02991, EC 3.1.1.24). Catalysed by 3-oxoadipate enol-lactonase: catD (SALIVA_0562).
- 1-Acyl-sn-glycerol 3-phosphate <=> Phosphatidate. Phosphatidate + CoA <=> 1-Acyl-sn-glycerol 3-phosphate + Acyl-CoA (R02241, EC 2.3.1.51). Catalysed by 1-acyl-sn-glycerol-3-phosphate acyltransferase: SALIVA_1619.
- (S)-1-Pyrroline-5-carboxylate <=> L-Proline. L-Proline + NAD+ <=> (S)-1-Pyrroline-5-carboxylate + NADH + H+ (R01248, EC 1.5.1.2). Catalysed by pyrroline-5-carboxylate reductase: proC.
- alpha-D-Glucose 6-phosphate <=> D-Glucose 1-phosphate. D-Glucose 1-phosphate <=> alpha-D-Glucose 6-phosphate (R00959, EC 5.4.2.2). Catalysed by phosphoglucomutase: pgmA.
- L-Arogenate <=> L-Phenylalanine. L-Arogenate <=> L-Phenylalanine + H2O + CO2 (R00691, EC 4.2.1.51). Catalysed by prephenate dehydratase: pheA.
- N-Acylsphingosine <=> Glucosylceramide. UDP-glucose + N-Acylsphingosine <=> UDP + Glucosylceramide (R01497, EC 2.4.1.80). Catalysed by ceramide glucosyltransferase: FNV0895 (SALIVA_1338).
- UDP-alpha-D-galactose <=> UDP-alpha-D-galactofuranose (R00505, EC 5.4.99.9). Catalysed by UDP-galactopyranose mutase: glf (SALIVA_1045).
- D-Ribose 5-phosphate <=> 5-Phospho-alpha-D-ribose 1-diphosphate. ATP + D-Ribose 5-phosphate <=> AMP + 5-Phospho-alpha-D-ribose 1-diphosphate (R01049, EC 2.7.6.1). Catalysed by ribose-phosphate pyrophosphokinase: prsA1 (SALIVA_0035), prsA2 (SALIVA_1524).
- D-Ribose 5-phosphate + D-Glyceraldehyde 3-phosphate + L-Glutamine <=> Pyridoxal phosphate. D-Ribose 5-phosphate + D-Glyceraldehyde 3-phosphate + L-Glutamine <=> Pyridoxal phosphate + L-Glutamate + 3 H2O + Orthophosphate (R10089, EC 4.3.3.6). Catalysed by pyridoxal 5'-phosphate synthase pdxS subunit: pdxS (SALIVA_1439); pyridoxal 5'-phosphate synthase pdxT subunit: pdxT (SALIVA_1438).
- 2-Oxoadipate <=> Glutaryl-CoA. 2-Oxoadipate + CoA + NAD+ <=> Glutaryl-CoA + CO2 + NADH + H+ (R01933, EC 1.2.1.-). Catalysed by dihydrolipoyl dehydrogenase: lpdA, adhD.
- Malonyl-[acyl-carrier protein] + Hexadecanoyl-[acp] <=> 3-Oxostearoyl-[acp]. Hexadecanoyl-[acp] + Malonyl-[acyl-carrier protein] <=> 3-Oxostearoyl-[acp] + Acyl-carrier protein + CO2 (R07762, EC 2.3.1.179). Catalysed by 3-oxoacyl-[acyl-carrier-protein] synthase II: fabF.
- 3-Oxostearoyl-[acp] <=> (3R)-3-Hydroxyoctadecanoyl-[acyl-carrier protein]. 3-Oxostearoyl-[acp] + NADPH + H+ <=> (3R)-3-Hydroxyoctadecanoyl-[acyl-carrier protein] + NADP+ (R07763, EC 1.1.1.100). Catalysed by 3-oxoacyl-[acyl-carrier protein] reductase: fabG.
- (3R)-3-Hydroxyoctadecanoyl-[acyl-carrier protein] <=> (2E)-Octadecenoyl-[acp]. (3R)-3-Hydroxyoctadecanoyl-[acyl-carrier protein] <=> (2E)-Octadecenoyl-[acp] + H2O (R07764, EC 2.3.1.-, 4.2.1.-). Catalysed by 3-hydroxyacyl-[acyl-carrier-protein] dehydratase: fabZ.
- (2E)-Octadecenoyl-[acp] <=> Octadecanoyl-[acyl-carrier protein]. (2E)-Octadecenoyl-[acp] + NADH + H+ <=> Octadecanoyl-[acyl-carrier protein] + NAD+ (R07765, EC 1.3.1.9). Catalysed by enoyl-[acyl-carrier protein] reductase II: fabK.
- Octanoic acid <=> [Lipoyl-carrier protein E2]-N6-octanoyl-L-lysine. ATP + Octanoic acid + Lipoyl-carrier protein E2 <=> [Lipoyl-carrier protein E2]-N6-octanoyl-L-lysine + AMP + Diphosphate (R12429, EC 6.3.1.20). Catalysed by lipoate---protein ligase: lplA (SALIVA_1088).
- Retinol <=> Retinal. Retinol + NAD+ <=> Retinal + NADH + H+ (R02124, EC 1.1.1.1). Catalysed by alcohol dehydrogenase, propanol-preferring: adhA (SALIVA_1195).
- CoA <=> Acyl-carrier protein. CoA + Apo-[acyl-carrier protein] <=> Adenosine 3',5'-bisphosphate + Acyl-carrier protein (R01625, EC 2.7.8.7). Catalysed by holo-[acyl-carrier protein] synthase: acpS (SALIVA_1797).
- Propanoyl-CoA <=> Propanoyl phosphate. Propanoyl-CoA + Orthophosphate <=> Propanoyl phosphate + CoA (R00921, EC 2.3.1.8). Catalysed by phosphate acetyltransferase: pta.
- L-Glutamate <=> L-Glutamine. L-Glutamine + H2O <=> L-Glutamate + Ammonia (R00256, EC 6.3.5.5). Catalysed by carbamoyl-phosphate synthase large subunit: carB; carbamoyl-phosphate synthase small subunit: carA.
- 2-Oxoglutaramate <=> 2-Oxoglutarate. 2-Oxoglutaramate + H2O <=> 2-Oxoglutarate + Ammonia (R00269, EC 3.5.1.3). Catalysed by omega-amidase: niT3 (SALIVA_0444).
- L-Glutamate <=> D-Glutamate (R00260, EC 5.1.1.3). Catalysed by glutamate racemase: murI (SALIVA_0252).
- Pyridoxine <=> Pyridoxine phosphate. ATP + Pyridoxine <=> ADP + Pyridoxine phosphate (R01909, EC 2.7.1.35). Catalysed by pyridoxine kinase: thiD (SALIVA_0136), pdxK (SALIVA_1279).
- Acetyl phosphate <=> Acetate. Acetyl phosphate + H2O <=> Acetate + Orthophosphate (R00317, EC 3.6.1.7). Catalysed by acylphosphatase: acyP (SALIVA_0244).
- Pyruvate <=> Acetyl-CoA. Pyruvate + CoA + NAD+ <=> Acetyl-CoA + CO2 + NADH + H+ (R00209, EC 1.2.1.104). Catalysed by pyruvate dehydrogenase E1 component subunit alpha: SALIVA_1066; pyruvate dehydrogenase E1 component subunit beta: SALIVA_1067; dihydrolipoyl dehydrogenase: lpdA, adhD; pyruvate dehydrogenase E2 component (dihydrolipoyllysine-residue acetyltransferase): acoC (SALIVA_0699), SALIVA_1068.
- Pyruvate <=> Acetyl-CoA. Acetyl-CoA + Formate <=> CoA + Pyruvate (R00212, EC 2.3.1.54). Catalysed by formate C-acetyltransferase: pfl (SALIVA_1726).
- Pyruvate <=> (S)-Lactate. (S)-Lactate + NAD+ <=> Pyruvate + NADH + H+ (R00703, EC 1.1.1.27). Catalysed by L-lactate dehydrogenase: ldh1 (SALIVA_0655), ldh (SALIVA_1275).
- Pyruvate <=> L-Cysteine. L-Cysteine + H2O <=> Hydrogen sulfide + Pyruvate + Ammonia (R00782, EC 4.4.1.13). Catalysed by cysteine-S-conjugate beta-lyase: patB.
- L-Cystine <=> Thiocysteine. L-Cystine + H2O <=> Pyruvate + Ammonia + Thiocysteine (R02408, EC 4.4.1.13). Catalysed by cysteine-S-conjugate beta-lyase: patB.
- D-Alanine <=> D-Alanyl-D-alanine. ATP + 2 D-Alanine <=> ADP + Orthophosphate + D-Alanyl-D-alanine (R01150, EC 6.3.2.4). Catalysed by D-alanine-D-alanine ligase: ddl (SALIVA_1639).
- D-Alanine <=> O-D-Alanyl-poly(ribitol phosphate). ATP + D-Alanine + Poly(ribitol phosphate) <=> AMP + Diphosphate + O-D-Alanyl-poly(ribitol phosphate) (R02718, EC 6.1.1.13). Catalysed by D-alanine--poly(phosphoribitol) ligase subunit 1: dltA (SALIVA_1255); D-alanine--poly(phosphoribitol) ligase subunit 2: dltC (SALIVA_1253).
- L-Cysteine + [Enzyme]-cysteine <=> [Enzyme]-S-sulfanylcysteine. [Enzyme]-cysteine + L-Cysteine <=> [Enzyme]-S-sulfanylcysteine + L-Alanine (R07460, EC 2.8.1.7). Catalysed by cysteine desulfurase: iscS (SALIVA_0388), SALIVA_1525.
- Phosphoenolpyruvate <=> Pyruvate. Nucleoside triphosphate + Pyruvate <=> NDP + Phosphoenolpyruvate (R02320, EC 2.7.1.40). Catalysed by pyruvate kinase: pyk.
- 2-Oxoglutarate <=> Succinyl-CoA. 2-Oxoglutarate + CoA + NAD+ <=> Succinyl-CoA + CO2 + NADH + H+ (R08549, EC 1.2.1.105). Catalysed by dihydrolipoyl dehydrogenase: lpdA, adhD.
- 2-Hydroxy-6-oxoocta-2,4,7-trienoate <=> 3-Vinylcatechol. 3-Vinylcatechol + Oxygen <=> 2-Hydroxy-6-oxoocta-2,4,7-trienoate (R05404, EC 1.13.11.2). Catalysed by catechol 2,3-dioxygenase: SALIVA_1382.
- 2-Phenylacetamide <=> Phenylacetic acid. 2-Phenylacetamide + H2O <=> Phenylacetic acid + Ammonia (R02540, EC 3.5.1.4). Catalysed by amidase: nylA (SALIVA_1117).
- GTP <=> Guanosine 3'-diphosphate 5'-triphosphate. ATP + GTP <=> AMP + Guanosine 3'-diphosphate 5'-triphosphate (R00429, EC 2.7.6.5). Catalysed by GTP diphosphokinase / guanosine-3',5'-bis(diphosphate) 3'-diphosphatase: relA (SALIVA_0161); GTP pyrophosphokinase: SALIVA_0411, SALIVA_1522.
- Guanosine 3',5'-bis(diphosphate) <=> GDP. Guanosine 3',5'-bis(diphosphate) + H2O <=> GDP + Diphosphate (R00336, EC 3.1.7.2). Catalysed by GTP diphosphokinase / guanosine-3',5'-bis(diphosphate) 3'-diphosphatase: relA.
- GDP <=> GTP. GTP + Pyruvate <=> GDP + Phosphoenolpyruvate (R00430, EC 2.7.1.40). Catalysed by pyruvate kinase: pyk.
- Guanine <=> GMP. GMP + Diphosphate <=> Guanine + 5-Phospho-alpha-D-ribose 1-diphosphate (R01229, EC 2.4.2.22, 2.4.2.8). Catalysed by hypoxanthine phosphoribosyltransferase: hpt (SALIVA_0012); xanthine phosphoribosyltransferase: xpt (SALIVA_1355).
- Xanthine <=> Xanthosine 5'-phosphate. Xanthosine 5'-phosphate + Diphosphate <=> Xanthine + 5-Phospho-alpha-D-ribose 1-diphosphate (R02142, EC 2.4.2.22, 2.4.2.8). Catalysed by hypoxanthine phosphoribosyltransferase: hpt; xanthine phosphoribosyltransferase: xpt.
- Xanthosine 5'-phosphate <=> Xanthosine. Xanthosine 5'-phosphate + H2O <=> Xanthosine + Orthophosphate (R02719, EC 3.1.3.5). Catalysed by 2',3'-cyclic-nucleotide 2'-phosphodiesterase / 3'-nucleotidase / 5'-nucleotidase: SALIVA_1113.
- Xanthosine <=> Xanthine. Xanthosine + Orthophosphate <=> Xanthine + alpha-D-Ribose 1-phosphate (R02297, EC 2.4.2.1). Catalysed by purine-nucleoside phosphorylase: punA; purine-nucleoside phosphorylase: deoD.
- dGTP <=> dGMP. dGTP + H2O <=> dGMP + Diphosphate (R01855, EC 3.6.1.-). Catalysed by XTP/dITP diphosphohydrolase: xerD (SALIVA_0253).
- Deoxyguanosine <=> dGMP. dGMP + H2O <=> Deoxyguanosine + Orthophosphate (R01968, EC 3.1.3.5). Catalysed by 2',3'-cyclic-nucleotide 2'-phosphodiesterase / 3'-nucleotidase / 5'-nucleotidase: SALIVA_1113.
- Deoxyguanosine <=> Guanine. Deoxyguanosine + Orthophosphate <=> Guanine + 2-Deoxy-D-ribose 1-phosphate (R01969, EC 2.4.2.1). Catalysed by purine-nucleoside phosphorylase: punA; purine-nucleoside phosphorylase: deoD.
- GTP <=> dGTP. GTP + Formate <=> dGTP + CO2 + H2O (R11633, EC 1.1.98.6). Catalysed by ribonucleoside-triphosphate reductase (formate): nrdD (SALIVA_2010).
- Dihydrofolate <=> Folate. Dihydrofolate + NAD+ <=> Folate + NADH + H+ (R02235, EC 1.5.1.3). Catalysed by dihydrofolate reductase: folA.
- Folate <=> Tetrahydrofolate. Tetrahydrofolate + 2 NAD+ <=> Folate + 2 NADH + 2 H+ (R00937, EC 1.5.1.3). Catalysed by dihydrofolate reductase: folA.
- Folinic acid <=> 5,10-Methenyltetrahydrofolate. ATP + Folinic acid + H+ <=> ADP + Orthophosphate + 5,10-Methenyltetrahydrofolate (R02301, EC 6.3.3.2). Catalysed by 5-formyltetrahydrofolate cyclo-ligase: mTHFS (SALIVA_1905).
- Tetrahydrofolate <=> 10-Formyltetrahydrofolate. L-Methionyl-tRNA + 10-Formyltetrahydrofolate <=> Tetrahydrofolate + N-Formylmethionyl-tRNA (R03940, EC 2.1.2.9). Catalysed by methionyl-tRNA formyltransferase: fmt (SALIVA_1503).
- Tetrahydrofolate <=> 5,10-Methenyltetrahydrofolate. 5'-Phosphoribosylglycinamide + 5,10-Methenyltetrahydrofolate + H2O <=> 5'-Phosphoribosyl-N-formylglycinamide + Tetrahydrofolate (R04326, EC 2.1.2.2). Catalysed by phosphoribosylglycinamide formyltransferase 1: purN.
- Folate <=> Tetrahydrofolate. Tetrahydrofolate + 2 NADP+ <=> Folate + 2 NADPH + 2 H+ (R00940, EC 1.5.1.3). Catalysed by dihydrofolate reductase: folA.
- Dihydrofolate <=> Folate. Dihydrofolate + NADP+ <=> Folate + NADPH + H+ (R02236, EC 1.5.1.3). Catalysed by dihydrofolate reductase: folA.
- L-Methionine <=> Methanethiol. O-Acetyl-L-homoserine + Methanethiol <=> L-Methionine + Acetate (R00651, EC 2.5.1.49). Catalysed by O-acetylhomoserine (thiol)-lyase: cysD (SALIVA_1108).
- Thiosulfate <=> Sulfite. Thiosulfate + Cyanide ion <=> Sulfite + Thiocyanate (R01931, EC 2.8.1.1). Catalysed by thiosulfate sulfurtransferase: SALIVA_1175.
- Adenosine <=> Adenine. Adenosine + Orthophosphate <=> Adenine + alpha-D-Ribose 1-phosphate (R01561, EC 2.4.2.1). Catalysed by purine-nucleoside phosphorylase: punA; purine-nucleoside phosphorylase: deoD.
- AMP <=> Adenine. AMP + Diphosphate <=> Adenine + 5-Phospho-alpha-D-ribose 1-diphosphate (R00190, EC 2.4.2.7). Catalysed by adenine phosphoribosyltransferase: apt (SALIVA_0866).
- dATP <=> dADP. dATP + Pyruvate <=> dADP + Phosphoenolpyruvate (R01138, EC 2.7.1.40). Catalysed by pyruvate kinase: pyk.
- dADP <=> dAMP. ATP + dAMP <=> ADP + dADP (R01547, EC 2.7.4.3). Catalysed by adenylate kinase: adk.
- dAMP <=> Deoxyadenosine. dAMP + H2O <=> Deoxyadenosine + Orthophosphate (R02088, EC 3.1.3.5). Catalysed by 2',3'-cyclic-nucleotide 2'-phosphodiesterase / 3'-nucleotidase / 5'-nucleotidase: SALIVA_1113.
- Deoxyadenosine <=> Deoxyinosine. Deoxyadenosine + H2O <=> Deoxyinosine + Ammonia (R02556, EC 3.5.4.4). Catalysed by adenosine deaminase: add.
- Deoxyadenosine <=> Adenine. Deoxyadenosine + Orthophosphate <=> Adenine + 2-Deoxy-D-ribose 1-phosphate (R02557, EC 2.4.2.1). Catalysed by purine-nucleoside phosphorylase: punA; purine-nucleoside phosphorylase: deoD.
- ATP <=> dATP. ATP + Formate <=> dATP + CO2 + H2O (R11634, EC 1.1.98.6). Catalysed by ribonucleoside-triphosphate reductase (formate): nrdD.
- L-Methionine <=> L-Methionine S-oxide. L-Methionine + Thioredoxin disulfide + H2O <=> L-Methionine S-oxide + Thioredoxin (R02025, EC 1.8.4.14). Catalysed by L-methionine (R)-S-oxide reductase: SALIVA_0962.
- 1-(5'-Phosphoribosyl)-5-amino-4-imidazolecarboxamide <=> 5-Amino-4-imidazolecarboxyamide. 1-(5'-Phosphoribosyl)-5-amino-4-imidazolecarboxamide + Diphosphate <=> 5-Amino-4-imidazolecarboxyamide + 5-Phospho-alpha-D-ribose 1-diphosphate (R04378, EC 2.4.2.7). Catalysed by adenine phosphoribosyltransferase: apt.
- Hypoxanthine <=> Deoxyinosine. Deoxyinosine + Orthophosphate <=> Hypoxanthine + 2-Deoxy-D-ribose 1-phosphate (R02748, EC 2.4.2.1). Catalysed by purine-nucleoside phosphorylase: punA; purine-nucleoside phosphorylase: deoD.
- IMP <=> Hypoxanthine. IMP + Diphosphate <=> Hypoxanthine + 5-Phospho-alpha-D-ribose 1-diphosphate (R01132, EC 2.4.2.8). Catalysed by hypoxanthine phosphoribosyltransferase: hpt.
- Dimethylallyl diphosphate <=> tRNA containing 6-isopentenyladenosine. Dimethylallyl diphosphate + tRNA adenine <=> Diphosphate + tRNA containing 6-isopentenyladenosine (R01122, EC 2.5.1.75). Catalysed by tRNA dimethylallyltransferase: SALIVA_0961.
- 3-Methyl-2-oxobutanoic acid <=> L-Valine. L-Valine + Pyruvate <=> 3-Methyl-2-oxobutanoic acid + L-Alanine (R01215, EC 2.6.1.66). Catalysed by alanine-synthesizing transaminase: aspC2.
- 2-Oxobutanoate <=> Propanoyl-CoA. 2-Oxobutanoate + CoA <=> Propanoyl-CoA + Formate (R06987, EC 2.3.1.54). Catalysed by formate C-acetyltransferase: pfl.
- D-Fructose <=> D-Fructose 6-phosphate. ATP + D-Fructose <=> ADP + D-Fructose 6-phosphate (R00760, EC 2.7.1.4). Catalysed by fructokinase: scrK (SALIVA_1803).
- D-Fructose 1-phosphate <=> Glycerone phosphate. D-Fructose 1-phosphate <=> Glycerone phosphate + D-Glyceraldehyde (R02568, EC 4.1.2.13). Catalysed by fructose-bisphosphate aldolase, class II: fba.
- D-Fructose 1-phosphate <=> D-Fructose 1,6-bisphosphate. ATP + D-Fructose 1-phosphate <=> ADP + D-Fructose 1,6-bisphosphate (R13203, EC 2.7.1.56). Catalysed by 1-phosphofructokinase: SALIVA_0382.
- D-Mannose <=> D-Mannose 6-phosphate. Protein N(pi)-phospho-L-histidine + D-Mannose <=> Protein histidine + D-Mannose 6-phosphate (R02630, EC 2.7.1.191). Catalysed by mannose PTS system EIIAB component: manL (SALIVA_0305), manX (SALIVA_0309); mannose PTS system EIIC component: manM (SALIVA_0304); mannose PTS system EIID component: manN (SALIVA_0303), ptnD (SALIVA_0307).
- D-Fructose <=> D-Fructose 1-phosphate. Protein N(pi)-phospho-L-histidine + D-Fructose <=> Protein histidine + D-Fructose 1-phosphate (R03232, EC 2.7.1.202). Catalysed by fructose PTS system EIIBC or EIIC component: fruA (SALIVA_0383).
- alpha-D-Glucose <=> beta-D-Glucose (R01602, EC 5.1.3.3). Catalysed by aldose 1-epimerase: galM.
- beta-D-Glucose <=> beta-D-Glucose 6-phosphate. ATP + beta-D-Glucose <=> ADP + beta-D-Glucose 6-phosphate (R01600, EC 2.7.1.2). Catalysed by glucokinase: glcK.
- CMP <=> Cytidine. CMP + H2O <=> Cytidine + Orthophosphate (R00511, EC 3.1.3.5). Catalysed by 2',3'-cyclic-nucleotide 2'-phosphodiesterase / 3'-nucleotidase / 5'-nucleotidase: SALIVA_1113.
- Cytidine <=> Uridine. Cytidine + H2O <=> Uridine + Ammonia (R01878, EC 3.5.4.5). Catalysed by cytidine deaminase: cdd (SALIVA_1233).
- Cytidine <=> Cytosine. Cytidine + Orthophosphate <=> Cytosine + alpha-D-Ribose 1-phosphate (R02296, EC 2.4.2.2). Catalysed by pyrimidine-nucleoside phosphorylase: pdp.
- CMP <=> Cytidine. ATP + Cytidine <=> ADP + CMP (R00513, EC 2.7.1.48). Catalysed by uridine kinase: udk (SALIVA_0810).
- CMP <=> Cytidine. UTP + Cytidine <=> UDP + CMP (R00516). Catalysed by uridine kinase: udk.
- CMP <=> Cytidine. GTP + Cytidine <=> GDP + CMP (R00517, EC 2.7.1.48). Catalysed by uridine kinase: udk.
- CMP <=> Cytidine. dATP + Cytidine <=> dADP + CMP (R01548). Catalysed by uridine kinase: udk.
- CMP <=> Cytidine. dGTP + Cytidine <=> dGDP + CMP (R02091). Catalysed by uridine kinase: udk.
- CMP <=> Cytidine. dCTP + Cytidine <=> dCDP + CMP (R02371). Catalysed by uridine kinase: udk.
- CMP <=> Cytidine. dUTP + Cytidine <=> dUDP + CMP (R02372). Catalysed by uridine kinase: udk.
- CDP <=> CMP. ATP + CMP <=> ADP + CDP (R00512, EC 2.7.4.25). Catalysed by CMP/dCMP kinase: cmk (SALIVA_1013).
- dUDP <=> dUMP. ATP + dUMP <=> ADP + dUDP (R02098, EC 2.7.4.9). Catalysed by dTMP kinase: tmk.
- dUMP <=> dCMP. dCMP + H2O <=> dUMP + Ammonia (R01663, EC 3.5.4.12). Catalysed by dCMP deaminase: comEB (SALIVA_1810).
- dUTP <=> UTP. UTP + Formate <=> dUTP + CO2 + H2O (R11635, EC 1.1.98.6). Catalysed by ribonucleoside-triphosphate reductase (formate): nrdD.
- CTP <=> dCTP. CTP + Formate <=> dCTP + CO2 + H2O (R11636, EC 1.1.98.6). Catalysed by ribonucleoside-triphosphate reductase (formate): nrdD.
- L-Serine <=> Dehydroalanine. L-Serine <=> Dehydroalanine + H2O (R00590, EC 4.3.1.17). Catalysed by L-serine dehydratase: sdaAB, sdaAA.
- L-Serine <=> 5,10-Methylenetetrahydromethanopterin. L-Serine + 5,6,7,8-Tetrahydromethanopterin <=> 5,10-Methylenetetrahydromethanopterin + Glycine + H2O (R09099, EC 2.1.2.1). Catalysed by glycine hydroxymethyltransferase: glyA.
- Hydroxyproline <=> L-1-Pyrroline-3-hydroxy-5-carboxylate. Hydroxyproline + NAD+ <=> L-1-Pyrroline-3-hydroxy-5-carboxylate + NADH + H+ (R03291, EC 1.5.1.2). Catalysed by pyrroline-5-carboxylate reductase: proC.
- Hydroxyproline <=> L-1-Pyrroline-3-hydroxy-5-carboxylate. Hydroxyproline + NADP+ <=> L-1-Pyrroline-3-hydroxy-5-carboxylate + NADPH + H+ (R03293, EC 1.5.1.2). Catalysed by pyrroline-5-carboxylate reductase: proC.
- alpha-D-Ribose 1-phosphate <=> D-Ribose 5-phosphate (R01057, EC 5.4.2.2, 5.4.2.7). Catalysed by phosphoglucomutase: pgmA; phosphopentomutase: deoB (SALIVA_1025).
- UMP <=> Uridine. UMP + H2O <=> Uridine + Orthophosphate (R00963, EC 3.1.3.5). Catalysed by 2',3'-cyclic-nucleotide 2'-phosphodiesterase / 3'-nucleotidase / 5'-nucleotidase: SALIVA_1113.
- UMP <=> Uracil. UMP + Diphosphate <=> Uracil + 5-Phospho-alpha-D-ribose 1-diphosphate (R00966, EC 2.4.2.9). Catalysed by uracil phosphoribosyltransferase: upp (SALIVA_0331); pyrimidine operon attenuation protein / uracil phosphoribosyltransferase: pyrR (SALIVA_0504).
- UMP <=> Uridine. UTP + Uridine <=> UDP + UMP (R00967). Catalysed by uridine kinase: udk.
- UMP <=> Uridine. GTP + Uridine <=> GDP + UMP (R00968, EC 2.7.1.48). Catalysed by uridine kinase: udk.
- UMP <=> Uridine. ITP + Uridine <=> IDP + UMP (R00970). Catalysed by uridine kinase: udk.
- UMP <=> Uridine. dGTP + Uridine <=> dGDP + UMP (R01880). Catalysed by uridine kinase: udk.
- UMP <=> Uridine. dTTP + Uridine <=> dTDP + UMP (R02097). Catalysed by uridine kinase: udk.
- UMP <=> Uridine. dCTP + Uridine <=> dCDP + UMP (R02327). Catalysed by uridine kinase: udk.
- UMP <=> Uridine. dUTP + Uridine <=> dUDP + UMP (R02332). Catalysed by uridine kinase: udk.
- Thiamin diphosphate <=> Thiamin monophosphate. Thiamin diphosphate + H2O <=> Thiamin monophosphate + Orthophosphate (R00615, EC 3.6.1.-). Catalysed by ribosome biogenesis GTPase / thiamine phosphate phosphatase: engC.
- Thiamin diphosphate <=> Thiamin triphosphate. Thiamin diphosphate + ADP <=> Thiamin triphosphate + AMP (R11319, EC 2.7.4.3). Catalysed by adenylate kinase: adk.
- Inositol 1-phosphate <=> myo-Inositol. Inositol 1-phosphate + H2O <=> myo-Inositol + Orthophosphate (R01185, EC 3.1.3.25). Catalysed by myo-inositol-1(or 4)-monophosphatase: suhB.
- Menaquinone <=> Menaquinol. Menaquinone + H+ + NADH <=> Menaquinol + NAD+ (R02964, EC 1.6.5.2). Catalysed by NAD(P)H dehydrogenase (quinone): SALIVA_1875; NAD(P)H dehydrogenase (quinone): ytfG (SALIVA_1163).
- L-Homocysteine <=> L-Methionine. S-Methyl-L-methionine + L-Homocysteine <=> 2 L-Methionine (R11063, EC 2.1.1.10). Catalysed by homocysteine S-methyltransferase: hMT-1 (SALIVA_0595).
- UDP-N-acetylmuramoyl-L-alanyl-gamma-D-glutamyl-meso-2,6-diaminopimelate <=> UDP-N-acetylmuramoyl-L-alanyl-D-glutamyl-6-carboxy-L-lysyl-D-alanyl-D-alanine. ATP + UDP-N-acetylmuramoyl-L-alanyl-gamma-D-glutamyl-meso-2,6-diaminopimelate + D-Alanyl-D-alanine <=> ADP + Orthophosphate + UDP-N-acetylmuramoyl-L-alanyl-D-glutamyl-6-carboxy-L-lysyl-D-alanyl-D-alanine (R04617, EC 6.3.2.10). Catalysed by UDP-N-acetylmuramoyl-tripeptide--D-alanyl-D-alanine ligase: murF (SALIVA_1630).
- UDP-N-acetylmuramoyl-L-alanyl-D-glutamyl-6-carboxy-L-lysyl-D-alanyl-D-alanine <=> Undecaprenyl-diphospho-N-acetylmuramoyl-L-alanyl-D-glutamyl-meso-2,6-diaminopimeloyl-D-alanyl-D-alanine. UDP-N-acetylmuramoyl-L-alanyl-D-glutamyl-6-carboxy-L-lysyl-D-alanyl-D-alanine + di-trans,poly-cis-Undecaprenyl phosphate <=> UMP + Undecaprenyl-diphospho-N-acetylmuramoyl-L-alanyl-D-glutamyl-meso-2,6-diaminopimeloyl-D-alanyl-D-alanine (R05630, EC 2.7.8.13). Catalysed by phospho-N-acetylmuramoyl-pentapeptide-transferase: mraY (SALIVA_1757).
- Undecaprenyl-diphospho-N-acetylmuramoyl-L-alanyl-D-glutamyl-meso-2,6-diaminopimeloyl-D-alanyl-D-alanine <=> Undecaprenyl-diphospho-N-acetylmuramoyl-(N-acetylglucosamine)-L-alanyl-D-glutamyl-meso-2,6-diaminopimeloyl-D-alanyl-D-alanine. Undecaprenyl-diphospho-N-acetylmuramoyl-L-alanyl-D-glutamyl-meso-2,6-diaminopimeloyl-D-alanyl-D-alanine + UDP-N-acetyl-alpha-D-glucosamine <=> Undecaprenyl-diphospho-N-acetylmuramoyl-(N-acetylglucosamine)-L-alanyl-D-glutamyl-meso-2,6-diaminopimeloyl-D-alanyl-D-alanine + UDP (R05032, EC 2.4.1.227). Catalysed by UDP-N-acetylglucosamine--N-acetylmuramyl-(pentapeptide) pyrophosphoryl-undecaprenol N-acetylglucosamine transferase: murG (SALIVA_0786).
- Sucrose <=> D-Glucose + D-Fructose. Sucrose + H2O <=> D-Fructose + D-Glucose (R00801, EC 3.2.1.26). Catalysed by beta-fructofuranosidase: scrB (SALIVA_1805).
- Sucrose <=> D-Fructose. Sucrose + Dextran <=> D-Fructose + Dextran (R02120, EC 2.4.1.5). Catalysed by dextransucrase: SALIVA_1432.
- alpha,alpha'-Trehalose 6-phosphate <=> D-Glucose. H2O + alpha,alpha'-Trehalose 6-phosphate <=> D-Glucose + D-Glucose 6-phosphate (R00837, EC 3.2.1.93). Catalysed by trehalose-6-phosphate hydrolase: treA (SALIVA_1951).
- O-Succinyl-L-homoserine <=> 2-Oxobutanoate. O-Succinyl-L-homoserine + H2O <=> 2-Oxobutanoate + Succinate + Ammonia (R00999, EC 2.5.1.48). Catalysed by cystathionine gamma-synthase: metB.
- O-Succinyl-L-homoserine <=> L-Homocysteine. O-Succinyl-L-homoserine + Hydrogen sulfide <=> L-Homocysteine + Succinate (R01288, EC 2.5.1.48). Catalysed by cystathionine gamma-synthase: metB.
- (Indol-3-yl)acetamide <=> Indole-3-acetate. (Indol-3-yl)acetamide + H2O <=> Indole-3-acetate + Ammonia (R03096, EC 3.5.1.4). Catalysed by amidase: nylA.
- Nicotinate D-ribonucleotide <=> Nicotinate. Nicotinate D-ribonucleotide + Diphosphate + ADP + Orthophosphate <=> Nicotinate + 5-Phospho-alpha-D-ribose 1-diphosphate + ATP + H2O + H+ (R01724, EC 6.3.4.21). Catalysed by nicotinate phosphoribosyltransferase: pncB (SALIVA_0227).
- Nicotinate D-ribonucleotide <=> Nicotinate D-ribonucleoside. Nicotinate D-ribonucleotide + H2O <=> Nicotinate D-ribonucleoside + Orthophosphate (R03346, EC 3.1.3.5). Catalysed by 2',3'-cyclic-nucleotide 2'-phosphodiesterase / 3'-nucleotidase / 5'-nucleotidase: SALIVA_1113.
- Nicotinate D-ribonucleoside <=> Nicotinate. Nicotinate D-ribonucleoside + Orthophosphate <=> Nicotinate + alpha-D-Ribose 1-phosphate + H+ (R02295, EC 2.4.2.1). Catalysed by purine-nucleoside phosphorylase: punA; purine-nucleoside phosphorylase: deoD.
- NAD+ <=> NADP+. ATP + NAD+ <=> ADP + NADP+ (R00104, EC 2.7.1.23). Catalysed by NAD+ kinase: ppnK (SALIVA_1521).
- dGDP <=> dGTP. dGTP + Pyruvate <=> dGDP + Phosphoenolpyruvate (R01858, EC 2.7.1.40). Catalysed by pyruvate kinase: pyk.
- dGDP <=> dGMP. ATP + dGMP <=> ADP + dGDP (R02090, EC 2.7.4.8). Catalysed by guanylate kinase: gmk.
- dCDP <=> dCMP. ATP + dCMP <=> ADP + dCDP (R01665, EC 2.7.4.25). Catalysed by CMP/dCMP kinase: cmk.
- L-Alanine <=> Pyruvate. L-Alanine + NAD+ + H2O <=> Pyruvate + Ammonia + NADH + H+ (R00396, EC 1.4.1.1). Catalysed by alanine dehydrogenase: ald (SALIVA_0560).
- L-Alanine <=> D-Alanine (R00401, EC 5.1.1.1). Catalysed by alanine racemase: alr (SALIVA_1796).
